AGORA 1.03 Enterococcus faecalis OG1RF, ATCC 47077: Inositol phosphate metabolism
Organism: Enterococcus faecalis OG1RF, ATCC 47077
9 reactions and 6 genes.

1. Myo-Inositol 1-Phosphatase, EC 3.1.3.25
   H2O + 1D-myo-inositol 1-phosphate(2-) => myo-inositol + phosphate  (cytosol)
   Genes: 474186.10.peg.1863

2. inositol 2 dehydrogenase, EC 1.1.1.18
   myo-inositol + NAD+ => 2-Inosose + H+ + NADH  (cytosol)
   Genes: 474186.10.peg.1753

3. 2-Inosose dehydratase, EC 4.2.1.44
   2-Inosose => D-2,3-Diketo 4-deoxy-epi-inositol + H2O  (cytosol)
   Genes: 474186.10.peg.1752

4. D-2,3-Diketo 4-deoxy-epi-inositol dehydratase, EC 3.7.1
   D-2,3-Diketo 4-deoxy-epi-inositol + H2O => 2-deoxy-5-keto-D-gluconic acid + H+  (cytosol)
   Genes: 474186.10.peg.1757

5. 5-deoxy-glucuronate isomerase (EC 5.3.1.-)
   5-Deoxy glucuronic acid <=> 2-deoxy-5-keto-D-gluconic acid  (cytosol)
   Genes: 474186.10.peg.1756

6. 2-Deoxy-5-Keto-D-gluconate kinase, EC 2.7.1.92
   ATP + 2-deoxy-5-keto-D-gluconic acid => ADP + 6-phosphonato-5-dehydro-2-deoxy-D-gluconate(3-) + H+  (cytosol)
   Genes: 474186.10.peg.1756 and 474186.10.peg.1758

7. D-2,3-Dikety 4-deoxy-epi-inisitol dehydratase
   D-2,3-Diketo 4-deoxy-epi-inositol + H2O => 5-Deoxy glucuronic acid + H+  (cytosol)
   Genes: 474186.10.peg.1757

8. Myo-Inositol 3-Phosphatase, EC 3.1.3.25
   H2O + 1D-myo-inositol 3-phosphate(2-) => myo-inositol + phosphate  (cytosol)
   Genes: 474186.10.peg.1863

9. Myo-Inositol 4-Phosphatase, EC 3.1.3.25
   H2O + 1D-myo-inositol 4-phosphate(2-) => myo-inositol + phosphate  (cytosol)
   Genes: 474186.10.peg.1863